Cardiolipin Biosynthesis CL(16:0/16:0/16:0/20:1(13Z)) (SMP0080876, PW081892)

Organism: Arabidopsis thaliana
Category: Metabolic

Description:
Cardiolipin (CL) is an important component of the inner mitochondrial membrane, and it is essential for the optimal function of numerous enzymes that are involved in mitochondrial energy metabolism (Wikipedia). Cardiolipin biosynthesis occurs mainly in the mitochondria. All membrane-localized enzymes are coloured dark green in the image. First, dihydroxyacetone phosphate (or glycerone phosphate) from glycolysis is used by the chloroplastic enzyme glycerol-3-phosphate dehydrogenase [NAD(+)] to synthesize sn-glycerol 3-phosphate. Second, the mitochondrial enzyme glycerol-3-phosphate acyltransferase esterifies an acyl-group to the sn-1 position of sn-glycerol 3-phosphate to form 1-acyl-sn-glycerol 3-phosphate (lysophosphatidic acid or LPA). Third, the enzyme 1-acyl-sn-glycerol-3-phosphate acyltransferase converts LPA into phosphatidic acid (PA or 1,2-diacyl-sn-glycerol 3-phosphate) by esterifying an acyl-group to the sn-2 position of the glycerol backbone. PA is then transferred to the inner mitochondrial membrane to continue cardiolipin synthesis. Fourth, magnesium-dependent phosphatidate cytidylyltransferase catalyzes the conversion of PA into CDP-diacylglycerol. Fifth, CDP-diacylglycerol--glycerol-3-phosphate 3-phosphatidyltransferase synthesizes phosphatidylglycerophosphate (PGP). Sixth, phosphatidylglycerophosphatase and protein-tyrosine phosphatase dephosphorylates PGP to form phosphatidylglycerol (PG). Last, cardiolipin synthase catalyzes the synthesis of cardiolipin by transferring a phosphatidyl group from a second CDP-diacylglycerol to PG. It requires a divalent metal cation cofactor.

Reactions:
1. NADH + Dihydroxyacetone phosphate + Hydrogen Ion => NAD + Glycerol 3-phosphate; enzyme: Glycerol-3-phosphate dehydrogenase [NAD(+)], chloroplastic (DHAPRD)
2. Palmityl-CoA + Glycerol 3-phosphate => Coenzyme A + LPA(16:0/0:0); enzyme: glycerol-3-phosphate acyltransferase 1 (GPAT1)
3. Palmityl-CoA + LPA(16:0/0:0) => Coenzyme A + PA(16:0/16:0); enzyme: 1-acyl-sn-glycerol-3-phosphate acyltransferase 3 (LPAT3)
4. Transport: PA(16:0/16:0) [Mitochondrial Outer Membrane] => PA(16:0/16:0) [Mitochondrial Inner Membrane]
5. Cytidine triphosphate + PA(16:0/16:0) => Pyrophosphate + CDP-DG(16:0/16:0); enzyme: Phosphatidate cytidylyltransferase 1 (CDS1); EC 2.7.7.41
6. Glycerol 3-phosphate + CDP-DG(16:0/16:0) => Cytidine monophosphate + PGP(16:0/16:0); enzyme: CDP-diacylglycerol--glycerol-3-phosphate 3-phosphatidyltransferase 1, chloroplastic (PGP1); EC 2.7.8.5
7. Water + PGP(16:0/16:0) => PG(16:0/16:0) + Phosphate; enzyme: Putative dual specificity protein phosphatase DSP8 (AT2G35680)
8. CDP-DG(16:0/20:1(13Z)) + PG(16:0/16:0) => Cytidine monophosphate + CL(16:0/16:0/16:0/20:1(13Z)); enzyme: Cardiolipin synthase (CMP-forming), mitochondrial (CLS)

Linked pathways:
Glycolysis via Dihydroxyacetone phosphate

Proteins:
Cardiolipin synthase (CMP-forming), mitochondrial (CLS, Q93YW7); Phosphatidate cytidylyltransferase 1 (CDS1, O04928); 1-acyl-sn-glycerol-3-phosphate acyltransferase 3 (LPAT3, Q9SYC8); Putative dual specificity protein phosphatase DSP8 (AT2G35680, Q9ZQP1); glycerol-3-phosphate acyltransferase 1 (GPAT1, Q9SHJ5); CDP-diacylglycerol--glycerol-3-phosphate 3-phosphatidyltransferase 1, chloroplastic (PGP1, O80952); Glycerol-3-phosphate dehydrogenase [NAD(+)] 1, chloroplastic (DHAPRD, Q9SCX9)

Metabolites:
CDP-DG(16:0/16:0); CDP-DG(16:0/20:1(13Z)); CL(16:0/16:0/16:0/20:1(13Z)); Coenzyme A; Cytidine monophosphate; Cytidine triphosphate; Dihydroxyacetone phosphate; Glycerol 3-phosphate; Hydrogen Ion; LPA(16:0/0:0); NAD; NADH; PA(16:0/16:0); PG(16:0/16:0); PGP(16:0/16:0); Palmityl-CoA; Phosphate; Pyrophosphate; Water